Pathway: Nucleotide excision repair - Actinoplanes sp. L3-i22
KEGG pathway actl03420
Organism: Actinoplanes sp. L3-i22 (Prokaryotes > Bacteria > Actinomycetota > Actinoplanes)
Projected from a reference pathway through KEGG orthologs, so not all of it need apply to this organism.
Only part of this genome's gene assignments is listed here.
Class: Genetic Information Processing > Replication and repair

[Genes]
* ligA2 (L3i22_038310): DNA ligase 2 [K01972; EC 6.5.1.2]
* ligA (L3i22_097160): DNA ligase A [K01972; EC 6.5.1.2]
* L3i22_017810: DNA polymerase (POL I) [K02335; EC 2.7.7.7]
* L3i22_007410: DNA helicase [K03657; EC 5.6.2.4]
* L3i22_099340: DNA helicase [K03657; EC 5.6.2.4]
* L3i22_099490: hypothetical protein [K03657; EC 5.6.2.4]
* uvrA (L3i22_018070): excinuclease ABC subunit A [K03701]
* uvrB (L3i22_017870): excinuclease ABC subunit B [K03702]
* uvrC (L3i22_018090): excinuclease ABC subunit C [K03703]
* mfd (L3i22_007850): transcription-repair-coupling factor [K03723; EC 5.6.2.4]
* L3i22_003190: helicase [K10843; EC 5.6.2.4]
